One subsystem of zeta_proteobacterium_SCGC_AB-133-C04_SEED_model (sandialabs/RetSynth), a genome-scale metabolic model of an organism or community that the file does not name: 5 reactions and 3 genes.
The model file names no subsystems; reactions are grouped by the subsystem or pathway that their identifiers have in BiGG, VMH, KEGG or MetaCyc, so a group may be only a fragment of its pathway.

reaction | equation | compartment | EC | gene rule | PMID
Undecaprenyl-diphosphate phosphohydrolase | Bactoprenyl diphosphate + H2O -> H+ + Phosphate + Undecaprenylphosphate | cytosol_0 | 3.6.1.27 | kb|g.29776.CDS.501 | -
UDPMurAc(oyl-L-Ala-D-gamma-Glu-L-Lys-D-Ala-D-Ala):undecaprenyl- | UDP-N-acetylmuramoyl-L-alanyl-D-glutamyl-6-carboxy-L-lysyl-D-alanyl- D-alanine + Undecaprenylphosphate <-> Undecaprenyl-diphospho-N-acetylmuramoyl-L-alanyl-D-glutamyl-meso-2-6-diaminopimeloyl-D-alanyl-D-alanine + UMP | cytosol_0 | 2.7.8.13 | kb|g.29776.CDS.1023 | -
UDPMurAc(oyl-L-Ala-D-gamma-Glu-L-Lys-D-Ala-D-Ala):undecaprenyl- | UDPMurAc(oyl-L-Ala-D-gamma-Glu-L-Lys-D-Ala-D-Ala) + Undecaprenylphosphate <-> UMP + MurAc(oyl-L-Ala-D-gamma-Glu-L-Lys-D-Ala-D-Ala)-diphospho- undecaprenol | cytosol_0 | 2.7.8.13 | kb|g.29776.CDS.1023 | -
UDP-N-acetylglucosamine-N-acetylmuramyl-(pentapeptide)pyrophosphoryl-undecaprenol N-acetylglucosamine transferase | MurAc(oyl-L-Ala-D-gamma-Glu-L-Lys-D-Ala-D-Ala)-diphospho- undecaprenol + UDP-N-acetylglucosamine <-> UDP + Undecaprenyl-diphospho-N-acetylmuramoyl-(N-acetylglucosamine)-L-alanyl-gamma-D-glutamyl-L-lysyl-D-alanyl-D-alanine | cytosol_0 | 2.4.1.227 | kb|g.29776.CDS.1275 | -
UDP-N-acetylglucosamine-N-acetylmuramyl-(pentapeptide)pyrophosphoryl-undecaprenol N-acetylglucosamine transferase | Undecaprenyl-diphospho-N-acetylmuramoyl-L-alanyl-D-glutamyl-meso-2-6-diaminopimeloyl-D-alanyl-D-alanine + UDP-N-acetylglucosamine <-> UDP + Undecaprenyl-diphospho-N-acetylmuramoyl--N-acetylglucosamine-L-ala-D-glu-meso-2-6-diaminopimeloyl-D-ala-D-ala | cytosol_0 | 2.4.1.227 | kb|g.29776.CDS.1275 | -

Subsystem: Peptidoglycan biosynthesis